Sulfur metabolism in Mesosutterella multiformis
Subsystem of 2259133.3 (emmamglass/ProbioticsAndWomensHealth), a genome-scale metabolic model of Mesosutterella multiformis. It holds 6 reactions and 11 genes.
The model file names no subsystems; reactions are grouped by the subsystem or pathway that their identifiers have in BiGG, VMH, KEGG or MetaCyc, so a group may be only a fragment of its pathway.
Gene identifiers with a prefix, such as blat:WK25_22010, appear to be sequence matches in KEGG and can belong to other species.

1. thiosulfate:cyanide sulfurtranserase, EC 2.8.1.1
   HCN + H2S2O3 ⇌ Thiocyanate + Sulfite + H+  (cytosol)
   Genes: blat:WK25_22010

2. alkanesulfonate, reduced-FMN:oxygen oxidoreductase, EC 1.14.14.5
   Alkanesulfonate + O2 + FMNH2 ⇌ H2O + FMN + Sulfite + RCHO  (cytosol)
   Genes: pam:PANA_1376

3. 3'-Phospho-5'-Adenylyl Sulfate 3'-Phosphohydrolase, EC 3.1.3.7
   H2O + 3-phosphoadenylylsulfate → Phosphate + APS  (cytosol)
   Genes: cthm:CFE_1540

4. Amp,Sulfite:Acceptor Oxidoreductase (Adenosine-5'-Phosphosulfate-Forming), EC 1.8.99.2
   APS + FADH2 → FAD + AMP + H+ + Sulfite  (cytosol)
   Genes: tjr:TherJR_2248

5. dimethyl sulfide:menaquinone oxidoreductase, EC 1.8.5.3
   Methyl sulfide + H2O + mql7 ⇌ DMSO + Menaquinol  (cytosol)
   Genes: sutt:SUTMEG_16920 or ddt:AAY81_09260 or bbay:A4V04_04000 or arca:HC352_06485 or sutt:SUTMEG_16910 or mta:Moth_1386 or sutt:SUTMEG_08340

6. L-Homocysteine Hydrogen-Sulfide-Lyase (Deaminating; 2-Oxobutanoate-Forming), EC 4.4.1.2
   H2O + Homocysteine → NH3 + H+ + 2-Oxobutyrate + H2S  (cytosol)

Genes: blat:WK25_22010, pam:PANA_1376, cthm:CFE_1540, sutt:SUTMEG_16920, ddt:AAY81_09260, bbay:A4V04_04000, arca:HC352_06485, sutt:SUTMEG_16910, mta:Moth_1386, sutt:SUTMEG_08340, tjr:TherJR_2248